AGORA2 Ureaplasma urealyticum 2608: Xenobiotics metabolism
Organism: Ureaplasma urealyticum 2608
3 reactions and 3 genes.

reaction | equation | compartment | EC | gene rule | PMID
5-deoxy-5-fluorocytidine aminohydrolase | 5-Deoxy-5-fluorocytidine + H2O + H+ <=> 5-Deoxy-5-fluorouridine + Ammonium | cytosol | - | US3_RS0100445 | -
ATP:5-methyldeoxycytidine-5-phosphate phosphotransferase | ATP + Deoxy-5-methylcytidylate <=> 5-Methyldeoxycytidine diphosphate + ADP | cytosol | - | WP_004025986.1 | -
ATP:streptomycin 6-phosphotransferase | ATP + Streptomycin <=> ADP + Streptomycin 6-phosphate | cytosol | - | US3_RS0102705 | -

Genes: US3_RS0100445, WP_004025986.1, US3_RS0102705